One subsystem of metaCyc (sthiele/pyasp), a genome-scale metabolic model of an organism or community that the file does not name: 4 reactions.
The model file names no subsystems; reactions are grouped by the subsystem or pathway that their identifiers have in BiGG, VMH, KEGG or MetaCyc, so a group may be only a fragment of its pathway.

1. melatonin deacetylase
   melatonin: C13H16N2O2 + H2O: H2O <=> 5-methoxytryptamine: C11H14N2O + acetate: C2H3O2 + H+: H  (CCO-CYTOSOL)

2. 5-methoxytryptamine oxidase
   5-methoxytryptamine: C11H14N2O + H2O: H2O + oxygen: O2 <=> 5-methoxyindoleacetaldehyde: C11H11NO2 + ammonia: H3N + hydrogen peroxide: H2O2  (CCO-CYTOSOL)

3. 5-methoxyindoleacetaldehyde dehydrogenase
   5-methoxyindoleacetaldehyde: C11H11NO2 + an oxidized electron acceptor: + H2O: H2O <=> 5-methoxyindole acetate: C11H11NO3 + a reduced electron acceptor: H2an oxidized electron acceptor  (CCO-CYTOSOL)

4. 5-methoxyindoleacetaldehyde reductase
   5-methoxyindoleacetaldehyde: C11H11NO2 + a reduced electron acceptor: H2an oxidized electron acceptor <=> 5-methoxytryptophol: C11H13NO2 + an oxidized electron acceptor:  (CCO-CYTOSOL)

Subsystem: melatonin degradation II